1806053.29 (emmamglass/Bacterial_Pathogens_GENRE_Database): D-Glutamine and D-glutamate metabolism
Organism: Corynebacterium diphtheriae bv. mitis
3 reactions and 5 genes.
The model file names no subsystems; reactions are grouped by the subsystem or pathway that their identifiers have in BiGG, VMH, KEGG or MetaCyc, so a group may be only a fragment of its pathway.
Gene identifiers with a prefix, such as mel:Metbo_2217, appear to be sequence matches in KEGG and can belong to other species.

1. UDP-N-acetylmuramate:L-alanine ligase (ADP-forming), EC 6.3.2.8
   ATP + L-Alanine + UDP-MurNAc → ADP + Phosphate + H+ + UDP-N-acetylmuramoyl-L-alanine  (cytosol)
   Genes: mel:Metbo_2217 or ndk:I601_2734 or cdr:CDHC03_1509

2. UDP-N-acetylmuramoyl-L-alanine:D-glutamate ligase(ADP-forming), EC 6.3.2.9
   UDP-N-acetylmuramoyl-L-alanine + D-Glutamate + ATP → UDP-N-acetylmuramoyl-L-alanyl-D-glutamate + ADP + Phosphate + H+  (cytosol)
   Genes: cdi:DIP1600

3. Glutamate Racemase, EC 5.1.1.3
   L-Glutamate ⇌ D-Glutamate  (cytosol)
   Genes: cdi:DIP1853